One subsystem of output_orthofinder_from_IAI1 (PaulineGHG/aucomana), a genome-scale metabolic model of an organism or community that the file does not name: 5 reactions and 7 genes.

- CDP + a reduced thioredoxin → dCDP + an oxidized thioredoxin + H2O in the cytosol. ribonucleoside-diphosphate reductase 2, encoded by (SF2704) or (SF2317) or (SF2703) or (SF2316).
- dCDP + ATP → dCTP + ADP in the cytosol. multifunctional nucleoside diphosphate kinase and apyrimidinic endonuclease and 3'-phosphodiesterase, encoded by SF2564.
- a 5,10-methylenetetrahydrofolate + dUMP → dTMP + a 7,8-dihydrofolate in the cytosol. thymidylate synthetase, encoded by SF2837.
- ATP + dTMP → ADP + dTDP in the cytosol. thymidylate kinase, encoded by SF1102.
- dTDP + ATP → dTTP + ADP in the cytosol. multifunctional nucleoside diphosphate kinase and apyrimidinic endonuclease and 3'-phosphodiesterase, encoded by SF2564.

Subsystem: pyrimidine deoxyribonucleotides de novo biosynthesis IV